Aromatic Compounds Degradation, B Ketoadipate pathway in an organism or community that the file does not name
Subsystem of CP043179 (sDiegoMart/coralme), a genome-scale metabolic model of an organism or community that the file does not name. It holds 13 reactions and 19 genes.
The model file names no subsystems; reactions are grouped by the subsystem or pathway that their identifiers have in BiGG, VMH, KEGG or MetaCyc, so a group may be only a fragment of its pathway.

1. 4 hydroxybenzoate NADPHoxygen oxidoreductase  3 hydroxylating, EC 1.14.13.2, 1.14.13.33
   O2 + H+ + NADPH + 4-Hydroxybenzoate → H2O + NADP+ + 3,4-Dihydroxybenzoate  (cytosol)
   Genes: G_PA14_03050 [FQ342_16335]

2. Protocatechuate 3 4 dioxygenase, EC 1.13.11.3
   O2 + 3,4-Dihydroxybenzoate → 2 H+ + Cis,cis-Butadiene-1,2,4-tricarboxylate  (cytosol)
   Genes: G_PA14_01900 [FQ342_15220] and G_PA14_01910 [FQ342_15225]

3. 3 carboxy cis cis muconate cycloisomerase, EC 5.5.1.2
   H+ + Cis,cis-Butadiene-1,2,4-tricarboxylate → 4-Carboxymuconolactone  (cytosol)
   Genes: G_PA14_02830 [FQ342_04235]

4. 4-CARBOXYMUCONOLACTONE-DECARBOXYLASE-RXN, EC 4.1.1.44
   H+ + 4-Carboxymuconolactone → CO2 + 5-Oxo-4,5-dihydrofuran-2-acetate  (cytosol)
   Genes: G_PA14_02850 [FQ342_04225] or G_PA14_58220 [FQ342_06410]

5. Mucolactone isomerase, EC 5.3.3.4
   Mucolactone ⇌ 5-Oxo-4,5-dihydrofuran-2-acetate  (cytosol)
   Genes: G_PA14_32230 [FQ342_23080]

6. 3-oxoadipate enol-lactone hydrolase, EC 3.1.1.24
   H2O + 5-Oxo-4,5-dihydrofuran-2-acetate → H+ + 3-Oxoadipate  (cytosol)
   Genes: G_PA14_02840 [FQ342_04230]

7. 3-oxoadipate CoA-transferase, EC 2.8.3.6, 2.8.3.5
   Succinyl-CoA + 3-Oxoadipate → 3-Oxoadipyl-CoA + Succinate  (cytosol)
   Genes: G_PA14_38660 [FQ342_31000] and G_PA14_38640 [FQ342_31005]

8. Benzoate 1,2-dioxygenase, EC 1.14.12.10, 1.14.12.-, 1.18.1.-
   O2 + H+ + NADH + Benzoate → NAD+ + Cis-1,2-Dihydroxycyclohexa-3,5-diene-1-carboxylate  (cytosol)
   Genes: G_PA14_32080 [FQ342_23095] and G_PA14_32100 [FQ342_23100] and G_PA14_32110 [FQ342_23105]

9. 1,2-dihydrodihydroxybenzoate dehydrogenase, EC 1.3.1.25, 1.3.1.-
   NAD+ + Cis-1,2-Dihydroxycyclohexa-3,5-diene-1-carboxylate → NADH + CO2 + Catechol  (cytosol)
   Genes: G_PA14_32130 [FQ342_23110]

10. Catechol 1,2-dioxygenase;, EC 1.13.11.1
   O2 + Catechol → 2 H+ + Cis,cis-Muconate  (cytosol)
   Genes: G_PA14_32240 [FQ342_23085]

11. Muconate cycloisomerase, EC 5.5.1.1
   H+ + Cis,cis-Muconate ⇌ Mucolactone  (cytosol)
   Genes: G_PA14_32220 [FQ342_23075]

12. Dehydroshikimate dehydratase, EC 4.2.1.118, 1.13.11.27
   3-Dehydroshikimate → H2O + 3,4-Dihydroxybenzoate  (cytosol)
   Genes: G_PA14_03000 [FQ342_15265]

13. Vanillateoxygen oxidoreductase  demethylating, EC 1.14.13.82
   O2 + H+ + NADH + Vanillate → H2O + NAD+ + Formaldehyde + 3,4-Dihydroxybenzoate  (cytosol)
   Genes: G_PA14_64800 [FQ342_25145] and G_PA14_64810 [FQ342_25140]